Pentose and glucuronate interconversions in Homo sapiens
Subsystem of blankName (saracardoso/Metabolic_Models), a genome-scale metabolic model of Homo sapiens. It holds 15 reactions and 13 genes.

1. MAR04592, EC 1.1.1.21
   D-xylose + H+ + NADPH → NADP+ + xylitol  (cytosol)
   Genes: AKR1B1 or AKR1B10 Closed in the default model.

2. MAR04591, EC 1.1.1.15
   NAD+ + xylitol → H+ + L-xylulose + NADH  (cytosol)
   Genes: PECR or MECR
   Evidence: PMID 13373783 Closed in the default model.

3. MAR04590, EC 1.1.1.10
   H+ + L-xylulose + NADPH → NADP+ + xylitol  (cytosol)
   Genes: DCXR
   Evidence: PMID 28341, 4397414, 6821187

4. MAR04593, EC 1.1.1.9
   NAD+ + xylitol → D-xylulose + H+ + NADH  (cytosol)
   Genes: SORD

5. MAR08342
   H+ + L-xylulose + NADH ⇌ L-arabitol + NAD+  (cytosol)

6. MAR08353
   3-dehydro-L-gulonate + H+ ⇌ CO2 + L-xylulose  (cytosol)

7. MAR04595, EC 2.7.1.17
   ADP + D-xylulose-5-phosphate + H+ → ATP + D-xylulose  (cytosol)
   Genes: XYLB Closed in the default model.

8. MAR08341, EC 1.1.1.21, 1.1.1.2
   H+ + L-arabinose + NADPH → L-arabitol + NADP+  (cytosol)
   Genes: AKR7A2 or AKR1B1 or AKR1A1

9. MAR08344
   glucuronate + H+ + NADPH ⇌ L-gulonate + NADP+  (endoplasmic reticulum)
   Genes: AKR1A1

10. MAR08352
   3-dehydro-L-gulonate + H+ + NADH ⇌ L-gulonate + NAD+  (cytosol)
   Genes: CRYL1

11. MAR06537, EC 1.1.1.2
   glucuronate + H+ + NADPH ⇌ L-gulonate + NADP+  (cytosol)
   Genes: AKR1A1
   Evidence: PMID 1748675

12. MAR08726
   ATP + D-ribulose → ADP + H+ + ribulose-5-phosphate  (cytosol)
   Genes: RBKS

13. MAR08727, EC 2.4.1.117
   H2O + UDP-glucuronate → D-glucuronate 1-phosphate + 2 H+ + UMP  (cytosol)
   Genes: ALG5

14. MAR08728
   D-glucuronate 1-phosphate + H2O → glucuronate + Pi  (cytosol)

15. MAR08729, EC 4.1.1.35
   H2O + UDP-glucuronate → glucuronate + H+ + UDP  (cytosol)
   Genes: UXS1

Genes: DCXR, PECR, MECR, AKR1B1, AKR1B10, SORD, XYLB, AKR7A2, AKR1A1, CRYL1, RBKS, ALG5, UXS1